One subsystem of bin_041 (David-Lee86/min-com-choc), a genome-scale metabolic model of an organism or community that the file does not name: 10 reactions and 6 genes.

1. N-acylsphingosine amidohydrolase
   a sphingosine ceramide + H2O => sphingosine + a fatty acid  (cytosol)

2. rxn01411
   sphingosine + ATP => H+ + sphingosine 1-phosphate + ADP  (cytosol)

3. rxn03458
   sphingosine 1-phosphate => (2E)-hexadecenal + O-phosphoethanolamine  (cytosol)

4. aldehyde dehydrogenase (NAD+)
   (2E)-hexadecenal + NAD+ + H2O => (2E)-hexadecenoate + NADH + 2 H+  (cytosol)
   Genes: (bin_041_contig219_1100_2593_+) or (bin_041_contig255_120_599_+) or (bin_041_contig776_273_605_-)

5. RXN-19751
   (2E)-hexadecenoate + CoA + ATP => (2E)-hexadecenoyl-CoA + diphosphate + AMP  (cytosol)
   Genes: (bin_041_contig72_2260_3339_-) or (bin_041_contig72_1106_2302_-)

6. trans-Hexadec-2-enoyl-CoA reductase
   (2E)-hexadecenoyl-CoA + NADPH + H+ => palmitoyl-CoA + NADP+  (cytosol)

7. hexadecanal:NADP+ delta2-oxidoreductase
   (2E)-hexadecenal + NADPH + H+ => hexadecanal + NADP+  (cytosol)

8. aldehyde dehydrogenase (NAD+)
   hexadecanal + NAD+ + H2O => palmitate + NADH + 2 H+  (cytosol)
   Genes: (bin_041_contig219_1100_2593_+) or (bin_041_contig255_120_599_+) or (bin_041_contig776_273_605_-)

9. Palmitate:CoA ligase (AMP-forming)
   palmitate + CoA + ATP => palmitoyl-CoA + diphosphate + AMP  (cytosol)
   Genes: (bin_041_contig72_2260_3339_-) or (bin_041_contig72_1106_2302_-)

10. sphingosine-1-phosphate phosphatase
   sphingosine 1-phosphate + H2O => sphingosine + phosphate  (cytosol)
   Genes: bin_041_contig839_1_387_+

Subsystem: sphingosine and sphingosine-1-phosphate metabolism